One subsystem of Model Exported from COBRA Toolbox (emilpaulitz/PCM), a genome-scale metabolic model of Arabidopsis thaliana: 6 reactions and 23 genes.

reaction | equation | compartment | EC | gene rule | PMID
D-Fructose-1,6-bisphosphate 1-phosphohydrolase | H2O, water + Fructose 1,6-bisphosphate -> Orthophosphate + 2 H+, proton + D-Fructose 6-phosphate | chloroplast | 3.1.3.11 | LOC104433100 or LOC104433102 or lcl_NC_052612.1_prot_XP_010044046.1_1375 | -
D-fructose-1,6-bisphosphate D-glyceraldehyde-3-phosphate-lyase (glycerone-phosphate-forming) | Fructose 1,6-bisphosphate <-> 4 H+, proton + Dihydroxyacetone phosphate + Glyceraldehyde 3-phosphate | chloroplast | 4.1.2.13 | LOC104418880 or LOC104433167 or LOC104453379 or lcl_NC_052613.1_prot_XP_010044133.2_3531 or lcl_NC_052618.1_prot_XP_010066215.2_1634 or lcl_NC_052620.1_prot_XP_010028648.1_1532 | -
alpha-D-Glucose 6-phosphate ketol-isomerase | alpha-D-Glucose 6-phosphate <-> D-Fructose 6-phosphate | chloroplast | 5.3.1.9 | LOC104449168 or lcl_NC_052622.1_prot_XP_010061514.2_3053 | -
UDP-glucose:D-fructose-6-phosphate 2-alpha-D-glucosyltransferase | UDP-Glucose + D-Fructose 6-phosphate -> Uridine diphosphate + H+, proton + Sucrose 6'-phosphate | chloroplast | 2.4.1.14 | Potri.018G124700 or Potri.018G025100 or Potri.006G064300 or Potri.017G057800 or Potri.013G095500 or Potri.001G317600 | -
sucrose-6F-phosphate phosphohydrolase | H2O, water + Sucrose 6'-phosphate -> Orthophosphate + 2 H+, proton + Sucrose | chloroplast | 3.1.3.24 | Potri.006G199800 or Potri.008G013300 or Potri.016G066100 | -
ATP:3-phospho-D-glycerate 1-phosphotransferase | Adenosine 5-triphosphate + 3-Phosphoglycerate <-> Adenosine 5-diphosphate + 3-Phospho-D-glyceroyl phosphate | chloroplast | 2.7.2.3 | LOC104448686 or lcl_NC_052617.1_prot_XP_010060861.1_1348 or lcl_NC_052617.1_prot_XP_010064085.2_5024 | -

Subsystem: MetaCyc:sucrose biosynthesis I (from photosynthesis)